NCI_ADR_RES_Zielinski_2017_core (PhysiCelldFBA/dfba_sbml_models): Sphingolipid metabolism
Organism: Homo sapiens
5 reactions and 5 genes.
The model file names no subsystems; reactions are grouped by the subsystem or pathway that their identifiers have in BiGG, VMH, KEGG or MetaCyc, so a group may be only a fragment of its pathway.

1. serine C-palmitoyltransferase, EC 2.3.1.50
   H+ + Palmitoyl-CoA (n-C16:0CoA) + L-Serine => 3-Dehydrosphinganine + CO2 + CoA  (cytosol)
   Genes: SPTLC1 and SPTLC2

2. 3-Dehydrosphinganine reductase, EC 1.1.1.102
   3-Dehydrosphinganine + H+ + NADH => NAD+ + Sphinganine  (cytosol)
   Genes: KDSR

3. dihydrosphingosine N-acyltransferase
   R total Coenzyme A + Sphinganine => CoA + dihydroceramide (homo sapiens) + H+  (cytosol)

4. dihydroceramide desaturase
   dihydroceramide (homo sapiens) + NAD+ => ceramide (homo sapiens) + H+ + NADH  (cytosol)
   Genes: DEGS1 or DEGS1

5. Sphingomyelin synthase (homo sapiens)
   ceramide (homo sapiens) + Phosphatidylcholine (homo sapiens) => diacylglycerol (homo sapiens) + sphingomyelin (homo sapiens)  (cytosol)
   Genes: SGMS1

Genes: KDSR, DEGS1, SPTLC1, SPTLC2, SGMS1